salinosporamide A biosynthesis in an organism or community that the file does not name
Subsystem of ER (cumbof/muODE), a genome-scale metabolic model of an organism or community that the file does not name. It holds 12 reactions and 1 gene.

reaction | equation | compartment | EC | gene rule | PMID
rxn01138_c0: Adenosine:phosphate alpha-D-ribosyltransferase | Phosphate + Adenosine <-> Adenine + Ribose 1-phosphate | cytosol | 2.4.2.1 | CP001107_1_262 | -
rxn01859_c0: Deoxyadenosine:orthophosphate ribosyltransferase | Phosphate + Deoxyadenosine <-> Adenine + deoxyribose-1-phosphate | cytosol | 2.4.2.1 | CP001107_1_262 | -
rxn01446_c0: Deoxyguanosine:orthophosphate ribosyltransferase | Phosphate + Deoxyguanosine <-> Guanine + deoxyribose-1-phosphate | cytosol | 2.4.2.1 | CP001107_1_262 | -
rxn01548_c0: guanosine:phosphate alpha-D-ribosyltransferase | Phosphate + Guanosine <-> Ribose 1-phosphate + Guanine | cytosol | 2.4.2.1 | CP001107_1_262 | -
rxn01358_c0: inosine:phosphate alpha-D-ribosyltransferase | Phosphate + Inosine <-> Ribose 1-phosphate + HYXN | cytosol | 2.4.2.1 | CP001107_1_262 | -
rxn01985_c0: Deoxyinosine:orthophosphate ribosyltransferase | Phosphate + Deoxyinosine <-> HYXN + deoxyribose-1-phosphate | cytosol | 2.4.2.1 | CP001107_1_262 | -
rxn01799_c0: deoxyuridine:orthophosphate 2-deoxy-D-ribosyltransferase | Phosphate + Deoxyuridine <-> Uracil + deoxyribose-1-phosphate | cytosol | 2.4.2.1 | CP001107_1_262 | -
rxn01684_c0: purine-nucleoside:phosphate ribosyltransferase | Phosphate + Nebularine <-> Ribose 1-phosphate + Purine | cytosol | 2.4.2.1 | CP001107_1_262 | -
rxn01256_c0: Chorismate pyruvatemutase | Chorismate -> Prephenate | cytosol | 5.4.99.5 | - | -
rxn01646_c0: N-Ribosylnicotinamide:orthophosphate ribosyltransferase | Phosphate + N-Ribosylnicotinamide -> H+ + Ribose 1-phosphate + Nicotinamide | cytosol | 2.4.2.1 | CP001107_1_262 | -
rxn01647_c0: Nicotinate D-ribonucleoside:orthophosphate ribosyltransferase | Phosphate + Nicotinate D-ribonucleoside -> H+ + Ribose 1-phosphate + Niacin | cytosol | 2.4.2.1 | CP001107_1_262 | -
rxn01649_c0: Xanthosine:orthophosphate ribosyltransferase | Phosphate + Xanthosine -> Ribose 1-phosphate + XAN | cytosol | 2.4.2.1 | CP001107_1_262 | -